A KEGG organism pathway
Organism: Mannheimia haemolytica D153 (Prokaryotes > Bacteria > other Gammaproteobacteria > Mannheimia)
Genes are placed on KEGG's reference pathway by orthology. The organism may not use every step.

Reactions
L-Aspartate => L-Asparagine. ATP + L-Aspartate + Ammonia <=> AMP + Diphosphate + L-Asparagine (R00483, EC 6.3.1.1). Catalysed by aspartate--ammonia ligase: F382_07880.
L-Asparagine => L-Aspartate. L-Asparagine + H2O <=> L-Aspartate + Ammonia (R00485, EC 3.5.1.1). Catalysed by L-asparaginase: F382_05260, F382_01110.
Glycine <=> L-Serine. 5,10-Methylenetetrahydrofolate + Glycine + H2O <=> Tetrahydrofolate + L-Serine (R00945, EC 2.1.2.1). Catalysed by glycine hydroxymethyltransferase: F382_04865.

The pathway described above: Cyanoamino acid metabolism - Mannheimia haemolytica D153
KEGG pathway mhae00460
Class: Metabolism > Metabolism of other amino acids
